Transport, periplasmatic in Escherichia coli DEC5C (part 3 of 5)
Subsystem of AGORA2 Escherichia coli DEC5C, a genome-scale metabolic model of Escherichia coli DEC5C, version 2.01. It holds 1143 reactions.

450. 2-deoxy-D-ribose diffusion extracellular to periplasm
   2-deoxy-D-ribose [extracellular space] <=> 2-deoxy-D-ribose [periplasm]

451. Deoxyribose transport via ABC system, periplasmatic
   ATP [cytosol] + 2-deoxy-D-ribose [periplasm] + Water [cytosol] => ADP [cytosol] + 2-deoxy-D-ribose [cytosol] + proton [cytosol] + hydrogenphosphate [cytosol]

452. Deoxyuridine diffusion extracellular to periplasm
   Deoxyuridine [extracellular space] <=> Deoxyuridine [periplasm]

453. deoxyuridine transport in via proton symport, periplasmatic
   Deoxyuridine [periplasm] + proton [periplasm] => Deoxyuridine [cytosol] + proton [cytosol]

454. Dextrorphan O-Glucuronide diffusion extracellular to periplasm
   Dextrorphan O-Glucuronide [extracellular space] <=> Dextrorphan O-Glucuronide [periplasm]

455. Glucuronate transport in via proton symport Dextrorphan O-Glucuronide, periplasmatic
   Dextrorphan O-Glucuronide [periplasm] + proton [periplasm] => Dextrorphan O-Glucuronide [cytosol] + proton [cytosol]

456. beta-glucuronidase reaction product export Dextrorphan, periplasmatic
   Dextrorphan [cytosol] => Dextrorphan [periplasm]

457. Dextrorphan diffusion extracellular to periplasm
   Dextrorphan [extracellular space] <=> Dextrorphan [periplasm]

458. Efavirenz Glucuronide diffusion extracellular to periplasm
   Efavirenz Glucuronide [extracellular space] <=> Efavirenz Glucuronide [periplasm]

459. Glucuronate transport in via proton symport Efavirenz Glucuronide, periplasmatic
   Efavirenz Glucuronide [periplasm] + proton [periplasm] => Efavirenz Glucuronide [cytosol] + proton [cytosol]

460. beta-glucuronidase reaction product export Efavirenz, periplasmatic
   Efavirenz [cytosol] => Efavirenz [periplasm]

461. Efavirenz diffusion extracellular to periplasm
   Efavirenz [extracellular space] <=> Efavirenz [periplasm]

462. Eltrombopag Glucuronide (M2) diffusion extracellular to periplasm
   Eltrombopag Glucuronide (M2) [extracellular space] <=> Eltrombopag Glucuronide (M2) [periplasm]

463. Glucuronate transport in via proton symport Eltrombopag Glucuronide (M2), periplasmatic
   Eltrombopag Glucuronide (M2) [periplasm] + proton [periplasm] => Eltrombopag Glucuronide (M2) [cytosol] + proton [cytosol]

464. Eltrombopag M3 (Glucuronide Conjugate) diffusion extracellular to periplasm
   Eltrombopag M3 (Glucuronide Conjugate) [extracellular space] <=> Eltrombopag M3 (Glucuronide Conjugate) [periplasm]

465. Glucuronate transport in via proton symport Eltrombopag M3 (Glucuronide Conjugate), periplasmatic
   Eltrombopag M3 (Glucuronide Conjugate) [periplasm] + proton [periplasm] => Eltrombopag M3 (Glucuronide Conjugate) [cytosol] + proton [cytosol]

466. Eltrombopag M4 (Glucuronide Conjugate) diffusion extracellular to periplasm
   Eltrombopag M4 (Glucuronide Conjugate) [extracellular space] <=> Eltrombopag M4 (Glucuronide Conjugate) [periplasm]

467. Glucuronate transport in via proton symport Eltrombopag M4 (Glucuronide Conjugate), periplasmatic
   Eltrombopag M4 (Glucuronide Conjugate) [periplasm] + proton [periplasm] => Eltrombopag M4 (Glucuronide Conjugate) [cytosol] + proton [cytosol]

468. beta-glucuronidase reaction product export Eltrombopag, periplasmatic
   Eltrombopag [cytosol] => Eltrombopag [periplasm]

469. Eltrombopag diffusion extracellular to periplasm
   Eltrombopag [extracellular space] <=> Eltrombopag [periplasm]

470. 17beta-estradiol 3-glucosiduronic acid diffusion extracellular to periplasm
   17beta-estradiol 3-glucosiduronic acid [extracellular space] <=> 17beta-estradiol 3-glucosiduronic acid [periplasm]

471. Glucuronate transport in via proton symport estradiol-17-glucuronide, periplasmatic
   17beta-estradiol 3-glucosiduronic acid [periplasm] + proton [periplasm] => 17beta-estradiol 3-glucosiduronic acid [cytosol] + proton [cytosol]

472. beta-glucuronidase reaction product export estradiol, periplasmatic
   Estradiol c [cytosol] => Estradiol c [periplasm]

473. estradiol diffusion extracellular to periplasm
   Estradiol c [extracellular space] <=> Estradiol c [periplasm]

474. 16-Glucuronide-estriol diffusion extracellular to periplasm
   16-Glucuronide-estriol [extracellular space] <=> 16-Glucuronide-estriol [periplasm]

475. Glucuronate transport in via proton symport estriol-16-glucuronide, periplasmatic
   16-Glucuronide-estriol [periplasm] + proton [periplasm] => 16-Glucuronide-estriol [cytosol] + proton [cytosol]

476. beta-glucuronidase reaction product export estriol, periplasmatic
   Estriol c [cytosol] => Estriol c [periplasm]

477. estriol diffusion extracellular to periplasm
   Estriol c [extracellular space] <=> Estriol c [periplasm]

478. estrone 3-glucosiduronic acid diffusion extracellular to periplasm
   estrone 3-glucosiduronic acid [extracellular space] <=> estrone 3-glucosiduronic acid [periplasm]

479. Glucuronate transport in via proton symport Estrone-3-glucuronide, periplasmatic
   estrone 3-glucosiduronic acid [periplasm] + proton [periplasm] => estrone 3-glucosiduronic acid [cytosol] + proton [cytosol]

480. estrone diffusion extracellular to periplasm
   Estrone cytosol [extracellular space] <=> Estrone cytosol [periplasm]

481. beta-glucuronidase reaction product export estrone, periplasmatic
   Estrone cytosol [cytosol] => Estrone cytosol [periplasm]

482. etha[c] diffusion extracellular to periplasm
   Ethanolamine [extracellular space] <=> Ethanolamine [periplasm]

483. Ethanolamine transport in via proton symport, periplasmatic
   Ethanolamine [periplasm] + proton [periplasm] => Ethanolamine [cytosol] + proton [cytosol]

484. ethanesulfonate diffusion extracellular to periplasm
   ethanesulfonate [extracellular space] <=> ethanesulfonate [periplasm]

485. ethanesulfonate transport via ABC system, periplasmatic
   ATP [cytosol] + ethanesulfonate [periplasm] + Water [cytosol] => ADP [cytosol] + ethanesulfonate [cytosol] + proton [cytosol] + hydrogenphosphate [cytosol]

486. ethanol diffusion extracellular to periplasm
   Ethanol [extracellular space] <=> Ethanol [periplasm]

487. ethanol reversible transport via proton symport, periplasmatic
   Ethanol [periplasm] + proton [periplasm] <=> Ethanol [cytosol] + proton [cytosol]

488. Ezetimibe Glucuronide diffusion extracellular to periplasm
   Ezetimibe Glucuronide [extracellular space] <=> Ezetimibe Glucuronide [periplasm]

489. Glucuronate transport in via proton symport Ezetimibe Glucuronide, periplasmatic
   Ezetimibe Glucuronide [periplasm] + proton [periplasm] => Ezetimibe Glucuronide [cytosol] + proton [cytosol]

490. beta-glucuronidase reaction product export Ezetimibe, periplasmatic
   Ezetimibe [cytosol] => Ezetimibe [periplasm]

491. Ezetimibe diffusion extracellular to periplasm
   Ezetimibe [extracellular space] <=> Ezetimibe [periplasm]

492. formaldehyde diffusion extracellular to periplasm
   formaldehyde [extracellular space] <=> formaldehyde [periplasm]

493. Free Diffusion, periplasmatic
   formaldehyde [periplasm] <=> formaldehyde [cytosol]

494. 5-Fluorocytosine diffusion extracellular to periplasm
   5-Fluorocytosine [extracellular space] <=> 5-Fluorocytosine [periplasm]

495. 5-fluorocytosine transport via Faciliated Diffusion, periplasmatic
   5-Fluorocytosine [periplasm] <=> 5-Fluorocytosine [cytosol]

496. Fe2+ diffusion extracellular to periplasm
   Fe2+ [extracellular space] <=> Fe2+ [periplasm]

497. iron (II) transport via ABC system, periplasmatic
   ATP [cytosol] + Fe2+ [periplasm] + Water [cytosol] => ADP [cytosol] + Fe2+ [cytosol] + proton [cytosol] + hydrogenphosphate [cytosol]

498. Fe3+ diffusion extracellular to periplasm
   Fe3+ [extracellular space] <=> Fe3+ [periplasm]

499. iron (III) transport via ABC system, periplasmatic, EC 3.6.3.30
   ATP [cytosol] + Fe3+ [periplasm] + Water [cytosol] => ADP [cytosol] + Fe3+ [cytosol] + proton [cytosol] + hydrogenphosphate [cytosol]

500. iron III transport, periplasmatic
   Fe3+ [periplasm] => Fe3+ [cytosol]

501. Ferrichrome diffusion extracellular to periplasm
   Ferrichrome [extracellular space] <=> Ferrichrome [periplasm]

502. Ferrichrome transport via ABC module, periplasmatic, EC 3.6.3.34
   ATP [cytosol] + Ferrichrome [periplasm] + Water [cytosol] => ADP [cytosol] + Ferrichrome [cytosol] + proton [cytosol] + hydrogenphosphate [cytosol]

503. Folate secretion, periplasmatic
   Folate [cytosol] => Folate [periplasm]

504. Folate diffusion extracellular to periplasm
   Folate [extracellular space] <=> Folate [periplasm]

505. Formate diffusion extracellular to periplasm
   Formate [extracellular space] <=> Formate [periplasm]

506. formate transport in via proton symport, periplasmatic
   Formate [periplasm] + proton [periplasm] <=> Formate [cytosol] + proton [cytosol]

507. D-Fructuronate diffusion extracellular to periplasm
   D-Fructuronate [extracellular space] <=> D-Fructuronate [periplasm]

508. D-fructuronate transport via proton symport, reversible, periplasmatic
   D-Fructuronate [periplasm] + proton [periplasm] <=> D-Fructuronate [cytosol] + proton [cytosol]

509. D-Fructose diffusion extracellular to periplasm
   D-Fructose [extracellular space] <=> D-Fructose [periplasm]

510. D-fructose transport via PEP:Pyr PTS, periplasmatic
   D-Fructose [periplasm] + Phosphoenolpyruvate [cytosol] => D-Fructose 1-phosphate [cytosol] + Pyruvate [cytosol]

511. L-Fucose 1-phosphate diffusion extracellular to periplasm
   L-Fucose 1-phosphate [extracellular space] <=> L-Fucose 1-phosphate [periplasm]

512. Fucose 1-phosphate transport via phosphate antiport, periplasmatic
   L-Fucose 1-phosphate [periplasm] + 2 hydrogenphosphate [cytosol] <=> L-Fucose 1-phosphate [cytosol] + 2 hydrogenphosphate [periplasm]

513. Fumarate diffusion extracellular to periplasm
   Fumarate [extracellular space] <=> Fumarate [periplasm]

514. Fumarate transport via proton symport (2 H), periplasmatic
   Fumarate [periplasm] + 2 proton [periplasm] => Fumarate [cytosol] + 2 proton [cytosol]

515. Fumarate transport via diffusion, periplasmatic
   Fumarate [cytosol] <=> Fumarate [periplasm]

516. fumarate irreversible transport via symport, periplasmatic
   Fumarate [periplasm] + proton [periplasm] => Fumarate [cytosol] + proton [cytosol]

517. fluvstatin-glucuronide diffusion extracellular to periplasm
   fluvstatin-glucuronide [extracellular space] <=> fluvstatin-glucuronide [periplasm]

518. Glucuronate transport in via proton symport fluvstatin-glucuronide, periplasmatic
   fluvstatin-glucuronide [periplasm] + proton [periplasm] => fluvstatin-glucuronide [cytosol] + proton [cytosol]

519. des-isopropyl-dihydro-fluvastatin-tetranor-glucuronide diffusion extracellular to periplasm
   des-isopropyl-dihydro-fluvastatin-tetranor-glucuronide [extracellular space] <=> des-isopropyl-dihydro-fluvastatin-tetranor-glucuronide [periplasm]

520. Glucuronate transport in via proton symport des-isopropyl-dihydro-fluvastatin-tetranor-glucuronide, periplasmatic
   des-isopropyl-dihydro-fluvastatin-tetranor-glucuronide [periplasm] + proton [periplasm] => des-isopropyl-dihydro-fluvastatin-tetranor-glucuronide [cytosol] + proton [cytosol]

521. beta-glucuronidase reaction product export des-isopropyl-dihydro-fluvastatin-tetranor, periplasmatic
   des-isopropyl-dihydro-fluvastatin-tetranor [cytosol] => des-isopropyl-dihydro-fluvastatin-tetranor [periplasm]

522. des-isopropyl-dihydro-fluvastatin-tetranor diffusion extracellular to periplasm
   des-isopropyl-dihydro-fluvastatin-tetranor [extracellular space] <=> des-isopropyl-dihydro-fluvastatin-tetranor [periplasm]

523. beta-glucuronidase reaction product export fluvastatin, periplasmatic
   fluvastatin [cytosol] => fluvastatin [periplasm]

524. fluvastatin diffusion extracellular to periplasm
   fluvastatin [extracellular space] <=> fluvastatin [periplasm]

525. D-Glucose 6-phosphate diffusion extracellular to periplasm
   D-Glucose 6-phosphate [extracellular space] <=> D-Glucose 6-phosphate [periplasm]

526. Glucose-6-phosphate transport via phosphate antiport, periplasmatic
   D-Glucose 6-phosphate [periplasm] + 2 hydrogenphosphate [cytosol] => D-Glucose 6-phosphate [cytosol] + 2 hydrogenphosphate [periplasm]

527. D-Galactonate diffusion extracellular to periplasm
   D-Galactonate [extracellular space] <=> D-Galactonate [periplasm]

528. D-galactonate transport via proton symport, reversible, periplasmatic
   D-Galactonate [periplasm] + proton [periplasm] <=> D-Galactonate [cytosol] + proton [cytosol]

529. D-Galactarate diffusion extracellular to periplasm
   D-Galactarate [extracellular space] <=> D-Galactarate [periplasm]

530. galactarate transport in via proton symport, periplasmatic
   D-Galactarate [periplasm] + proton [periplasm] <=> D-Galactarate [cytosol] + proton [cytosol]

531. galactitol diffusion extracellular to periplasm
   galactitol [extracellular space] <=> galactitol [periplasm]

532. Galactitol transport via PEP:Pyr PTS, periplasmatic
   galactitol [periplasm] + Phosphoenolpyruvate [cytosol] => Galactitol 1-phosphate [cytosol] + Pyruvate [cytosol]

533. galacturonate transport in via proton symport, periplasmatic
   D-Galacturonate [cytosol] + proton [cytosol] <=> D-Galacturonate [periplasm] + proton [periplasm]

534. D-Galacturonate diffusion extracellular to periplasm
   D-Galacturonate [extracellular space] <=> D-Galacturonate [periplasm]

535. D-Galactose diffusion extracellular to periplasm
   D-Galactose [extracellular space] <=> D-Galactose [periplasm]

536. D-galactose transport via ABC system, periplasmatic, EC 3.6.3.17
   ATP [cytosol] + D-Galactose [periplasm] + Water [cytosol] => ADP [cytosol] + D-Galactose [cytosol] + proton [cytosol] + hydrogenphosphate [cytosol]

537. Galactose Transport (Uniport), periplasmatic
   D-Galactose [periplasm] <=> D-Galactose [cytosol]

538. D-Galactose Transport via Proton Symport, periplasmatic
   D-Galactose [periplasm] + 2 proton [periplasm] => D-Galactose [cytosol] + 2 proton [cytosol]

539. D-Glucosamine diffusion extracellular to periplasm
   D-Glucosamine [extracellular space] <=> D-Glucosamine [periplasm]

540. D-glucosamine transport via PEP:Pyr PTS, periplasmatic
   D-Glucosamine [periplasm] + Phosphoenolpyruvate [cytosol] => D-Glucosamine 6-phosphate [cytosol] + Pyruvate [cytosol]

541. gamma-butyrobetaine transport, periplasmatic
   gamma-butyrobetaine [cytosol] => gamma-butyrobetaine [periplasm]

542. Glycocholate diffusion extracellular to periplasm
   glycocholate [extracellular space] <=> glycocholate [periplasm]

543. glucuronide-conjugate of 3-methoxy-acetaminophen diffusion extracellular to periplasm
   glucuronide-conjugate of 3-methoxy-acetaminophen [extracellular space] <=> glucuronide-conjugate of 3-methoxy-acetaminophen [periplasm]

544. Glucuronate transport in via proton symport glucuronide-conjugate of 3-methoxy-acetaminophen, periplasmatic
   glucuronide-conjugate of 3-methoxy-acetaminophen [periplasm] + proton [periplasm] => glucuronide-conjugate of 3-methoxy-acetaminophen [cytosol] + proton [cytosol]

545. D-gluconate diffusion extracellular to periplasm
   D-gluconate [extracellular space] <=> D-gluconate [periplasm]

546. D-gluconate transport via proton symport, reversible, periplasmatic
   D-gluconate [periplasm] + proton [periplasm] <=> D-gluconate [cytosol] + proton [cytosol]

547. D-glucarate(2-) diffusion extracellular to periplasm
   D-glucarate(2-) [extracellular space] <=> D-glucarate(2-) [periplasm]

548. glucarate transport in via proton symport, periplasmatic
   D-glucarate(2-) [periplasm] + proton [periplasm] <=> D-glucarate(2-) [cytosol] + proton [cytosol]

549. D-glucuronate diffusion extracellular to periplasm
   D-glucuronate [extracellular space] <=> D-glucuronate [periplasm]

550. glucuronate transport in via proton symport, periplasmatic
   D-glucuronate [periplasm] + proton [periplasm] <=> D-glucuronate [cytosol] + proton [cytosol]

551. D-glucose diffusion extracellular to periplasm
   D-glucose [extracellular space] <=> D-glucose [periplasm]

552. D-glucose transport via ABC system, periplasmatic, EC 3.6.3.17
   ATP [cytosol] + D-glucose [periplasm] + Water [cytosol] => ADP [cytosol] + D-glucose [cytosol] + proton [cytosol] + hydrogenphosphate [cytosol]

553. D-glucose transport via PEP:Pyr PTS, periplasmatic
   D-glucose [periplasm] + Phosphoenolpyruvate [cytosol] => D-Glucose 6-phosphate [cytosol] + Pyruvate [cytosol]

554. L-glutamine diffusion extracellular to periplasm
   L-glutamine [extracellular space] <=> L-glutamine [periplasm]

555. L-glutamine transport via ABC system, periplasmatic, EC 3.6.3.21
   ATP [cytosol] + L-glutamine [periplasm] + Water [cytosol] => ADP [cytosol] + L-glutamine [cytosol] + proton [cytosol] + hydrogenphosphate [cytosol]

556. L-glutamine reversible transport via proton symport, periplasmatic
   L-glutamine [periplasm] + proton [periplasm] <=> L-glutamine [cytosol] + proton [cytosol]

557. Galantamine Glucuronide diffusion extracellular to periplasm
   Galantamine Glucuronide [extracellular space] <=> Galantamine Glucuronide [periplasm]

558. Glucuronate transport in via proton symport Galantamine Glucuronide, periplasmatic
   Galantamine Glucuronide [periplasm] + proton [periplasm] => Galantamine Glucuronide [cytosol] + proton [cytosol]

559. beta-glucuronidase reaction product export Galantamine, periplasmatic
   Galantamine [cytosol] => Galantamine [periplasm]

560. Galantamine diffusion extracellular to periplasm
   Galantamine [extracellular space] <=> Galantamine [periplasm]

561. L-glutamate diffusion extracellular to periplasm
   L-glutamate [extracellular space] <=> L-glutamate [periplasm]

562. L-glutamate transport via ABC system, periplasmatic, EC 3.6.3.21
   ATP [cytosol] + L-glutamate [periplasm] + Water [cytosol] => ADP [cytosol] + L-glutamate [cytosol] + proton [cytosol] + hydrogenphosphate [cytosol]

563. L-glutamate transport in via proton symport, periplasmatic
   L-glutamate [periplasm] + proton [periplasm] => L-glutamate [cytosol] + proton [cytosol]

564. Major Facilitator (Mfs) Tcdb:2.A.18.6.3, periplasmatic
   L-glutamate [periplasm] + Sodium [periplasm] => L-glutamate [cytosol] + Sodium [cytosol]

565. Glycyl-L-asparagine diffusion extracellular to periplasm
   Glycyl-L-asparagine [extracellular space] <=> Glycyl-L-asparagine [periplasm]

566. Glycyl-L-asparagine transport via ABC system, periplasmatic
   ATP [cytosol] + Glycyl-L-asparagine [periplasm] + Water [cytosol] => ADP [cytosol] + Glycyl-L-asparagine [cytosol] + proton [cytosol] + hydrogenphosphate [cytosol]

567. Glycyl-L-aspartate diffusion extracellular to periplasm
   Glycyl-L-aspartate [extracellular space] <=> Glycyl-L-aspartate [periplasm]

568. Glycyl-L-aspartate transport via ABC system, periplasmatic
   ATP [cytosol] + Glycyl-L-aspartate [periplasm] + Water [cytosol] => ADP [cytosol] + Glycyl-L-aspartate [cytosol] + proton [cytosol] + hydrogenphosphate [cytosol]

569. glycine betaine diffusion extracellular to periplasm
   glycine betaine [extracellular space] <=> glycine betaine [periplasm]

570. Glycine betaine transport via ABC system, periplasmatic
   ATP [cytosol] + glycine betaine [periplasm] + Water [cytosol] => ADP [cytosol] + glycine betaine [cytosol] + proton [cytosol] + hydrogenphosphate [cytosol]

571. Glycine betaine transport via proton symport, reversible, periplasmatic
   glycine betaine [periplasm] + proton [periplasm] <=> glycine betaine [cytosol] + proton [cytosol]

572. Glycerol 3-phosphate diffusion extracellular to periplasm
   Glycerol 3-phosphate [extracellular space] <=> Glycerol 3-phosphate [periplasm]

573. sn-Glycerol 3-phosphate transport via ABC system, periplasmatic, EC 3.6.3.20
   ATP [cytosol] + Glycerol 3-phosphate [periplasm] + Water [cytosol] => ADP [cytosol] + Glycerol 3-phosphate [cytosol] + proton [cytosol] + hydrogenphosphate [cytosol]

574. glycerol-3-phosphate transport in via proton symport irreversible, periplasmatic
   Glycerol 3-phosphate [periplasm] + proton [periplasm] => Glycerol 3-phosphate [cytosol] + proton [cytosol]

575. glycolate diffusion extracellular to periplasm
   glycolate [extracellular space] <=> glycolate [periplasm]

576. glycolate transport via proton symport, reversible, periplasmatic
   glycolate [periplasm] + proton [periplasm] <=> glycolate [cytosol] + proton [cytosol]

577. Gly-Cys diffusion extracellular to periplasm
   Gly-Cys [extracellular space] <=> Gly-Cys [periplasm]

578. Gly-Cys ABC transporter, periplasmatic
   ATP [cytosol] + Gly-Cys [periplasm] + Water [cytosol] => ADP [cytosol] + Gly-Cys [cytosol] + proton [cytosol] + hydrogenphosphate [cytosol]

579. Glycerol diffusion extracellular to periplasm
   Glycerol [extracellular space] <=> Glycerol [periplasm]

580. Glycerol Transport via Channel, periplasmatic
   Glycerol [cytosol] <=> Glycerol [periplasm]

581. Glycyl-L-glutamine diffusion extracellular to periplasm
   Glycyl-L-glutamine [extracellular space] <=> Glycyl-L-glutamine [periplasm]

582. Glycyl-L-glutamine transport via ABC system, periplasmatic
   ATP [cytosol] + Glycyl-L-glutamine [periplasm] + Water [cytosol] => ADP [cytosol] + Glycyl-L-glutamine [cytosol] + proton [cytosol] + hydrogenphosphate [cytosol]

583. Glycyl-L-glutamate diffusion extracellular to periplasm
   Glycyl-L-glutamate [extracellular space] <=> Glycyl-L-glutamate [periplasm]

584. Glycyl-L-glutamate transport via ABC system, periplasmatic
   ATP [cytosol] + Glycyl-L-glutamate [periplasm] + Water [cytosol] => ADP [cytosol] + Glycyl-L-glutamate [cytosol] + proton [cytosol] + hydrogenphosphate [cytosol]

585. Glycylleucine diffusion extracellular to periplasm
   Glycylleucine [extracellular space] <=> Glycylleucine [periplasm]

586. Transport of Glycylleucine by the Apical Pept1 Amino Acid Transporters, periplasmatic
   Glycylleucine [periplasm] + proton [periplasm] => Glycylleucine [cytosol] + proton [cytosol]

587. Glycyl-L-methionine diffusion extracellular to periplasm
   Glycyl-L-methionine [extracellular space] <=> Glycyl-L-methionine [periplasm]

588. Glycyl-L-methionine transport via ABC system, periplasmatic
   ATP [cytosol] + Glycyl-L-methionine [periplasm] + Water [cytosol] => ADP [cytosol] + Glycyl-L-methionine [cytosol] + proton [cytosol] + hydrogenphosphate [cytosol]

589. Glycylphenylalanine diffusion extracellular to periplasm
   Glycylphenylalanine [extracellular space] <=> Glycylphenylalanine [periplasm]

590. Glycyl-L-phenylalanine transport via ABC system, periplasmatic
   ATP [cytosol] + Glycylphenylalanine [periplasm] + Water [cytosol] => ADP [cytosol] + Glycylphenylalanine [cytosol] + proton [cytosol] + hydrogenphosphate [cytosol]

591. Glycylproline diffusion extracellular to periplasm
   Glycylproline [extracellular space] <=> Glycylproline [periplasm]

592. Glycyl-L-proline transport via ABC system, periplasmatic
   ATP [cytosol] + Glycylproline [periplasm] + Water [cytosol] => ADP [cytosol] + Glycylproline [cytosol] + proton [cytosol] + hydrogenphosphate [cytosol]

593. Glycyl-L-tyrosine diffusion extracellular to periplasm
   Glycyl-L-tyrosine [extracellular space] <=> Glycyl-L-tyrosine [periplasm]

594. Glycyl-L-tyrosine transport via ABC system, periplasmatic
   ATP [cytosol] + Glycyl-L-tyrosine [periplasm] + Water [cytosol] => ADP [cytosol] + Glycyl-L-tyrosine [cytosol] + proton [cytosol] + hydrogenphosphate [cytosol]

595. Glycine diffusion extracellular to periplasm
   Glycine [extracellular space] <=> Glycine [periplasm]

596. Glycine Reversible Transport via Proton Symport, periplasmatic
   Glycine [periplasm] + proton [periplasm] <=> Glycine [cytosol] + proton [cytosol]

597. Gemfibrozil 1-O-Beta-Glucuronide diffusion extracellular to periplasm
   Gemfibrozil 1-O-Beta-Glucuronide [extracellular space] <=> Gemfibrozil 1-O-Beta-Glucuronide [periplasm]

598. Glucuronate transport in via proton symport Gemfibrozil 1-O-Beta-Glucuronide, periplasmatic
   Gemfibrozil 1-O-Beta-Glucuronide [periplasm] + proton [periplasm] => Gemfibrozil 1-O-Beta-Glucuronide [cytosol] + proton [cytosol]

599. M3 Glucuronide diffusion extracellular to periplasm
   M3 Glucuronide [extracellular space] <=> M3 Glucuronide [periplasm]

600. Glucuronate transport in via proton symport M3 Glucuronide, periplasmatic
   M3 Glucuronide [periplasm] + proton [periplasm] => M3 Glucuronide [cytosol] + proton [cytosol]

601. beta-glucuronidase reaction product export Gemfibrozil M3 (Benzoic Acid Metabolite), periplasmatic
   Gemfibrozil M3 (Benzoic Acid Metabolite) [cytosol] => Gemfibrozil M3 (Benzoic Acid Metabolite) [periplasm]

602. Gemfibrozil M3 (Benzoic Acid Metabolite) diffusion extracellular to periplasm
   Gemfibrozil M3 (Benzoic Acid Metabolite) [extracellular space] <=> Gemfibrozil M3 (Benzoic Acid Metabolite) [periplasm]

603. M2 Glucuronide diffusion extracellular to periplasm
   M2 Glucuronide [extracellular space] <=> M2 Glucuronide [periplasm]

604. Glucuronate transport in via proton symport M2 Glucuronide, periplasmatic
   M2 Glucuronide [periplasm] + proton [periplasm] => M2 Glucuronide [cytosol] + proton [cytosol]

605. beta-glucuronidase reaction product export Gemfibrozil M2 (Benzyl Alcohol Metabolite), periplasmatic
   Gemfibrozil M2 (Benzyl Alcohol Metabolite) [cytosol] => Gemfibrozil M2 (Benzyl Alcohol Metabolite) [periplasm]

606. Gemfibrozil M2 (Benzyl Alcohol Metabolite) diffusion extracellular to periplasm
   Gemfibrozil M2 (Benzyl Alcohol Metabolite) [extracellular space] <=> Gemfibrozil M2 (Benzyl Alcohol Metabolite) [periplasm]

607. M1 Glucuronide diffusion extracellular to periplasm
   M1 Glucuronide [extracellular space] <=> M1 Glucuronide [periplasm]

608. Glucuronate transport in via proton symport M1 Glucuronide, periplasmatic
   M1 Glucuronide [periplasm] + proton [periplasm] => M1 Glucuronide [cytosol] + proton [cytosol]

609. beta-glucuronidase reaction product export Gemfibrozil M1 (4-Ring Hydroxylated Metabolite), periplasmatic
   Gemfibrozil M1 (4-Ring Hydroxylated Metabolite) [cytosol] => Gemfibrozil M1 (4-Ring Hydroxylated Metabolite) [periplasm]

610. Gemfibrozil M1 (4-Ring Hydroxylated Metabolite) diffusion extracellular to periplasm
   Gemfibrozil M1 (4-Ring Hydroxylated Metabolite) [extracellular space] <=> Gemfibrozil M1 (4-Ring Hydroxylated Metabolite) [periplasm]

611. beta-glucuronidase reaction product export Gemfibrozil, periplasmatic
   Gemfibrozil [cytosol] => Gemfibrozil [periplasm]

612. Gemfibrozil diffusion extracellular to periplasm
   Gemfibrozil [extracellular space] <=> Gemfibrozil [periplasm]

613. Guanosine diffusion extracellular to periplasm
   Guanosine [extracellular space] <=> Guanosine [periplasm]

614. Guanosine Transport in via Proton Symport Reversible, periplasmatic
   Guanosine [periplasm] + proton [periplasm] <=> Guanosine [cytosol] + proton [cytosol]

615. glucuronide-thiomethyl-acetaminophen conjugate diffusion extracellular to periplasm
   glucuronide-thiomethyl-acetaminophen conjugate [extracellular space] <=> glucuronide-thiomethyl-acetaminophen conjugate [periplasm]

616. Glucuronate transport in via proton symport glucuronide-thiomethyl-acetaminophen conjugate, periplasmatic
   glucuronide-thiomethyl-acetaminophen conjugate [periplasm] + proton [periplasm] => glucuronide-thiomethyl-acetaminophen conjugate [cytosol] + proton [cytosol]

617. Water diffusion extracellular to periplasm
   Water [extracellular space] <=> Water [periplasm]

618. H2O Transport via Diffusion, periplasmatic
   Water [periplasm] <=> Water [cytosol]

619. hydrogen transport, periplasmatic
   Hydrogen [cytosol] <=> Hydrogen [periplasm]

620. Hydrogen diffusion extracellular to periplasm
   Hydrogen [extracellular space] <=> Hydrogen [periplasm]

621. Hexadecanoate (n-C16:0) diffusion extracellular to periplasm
   Hexadecanoate (n-C16:0) [extracellular space] <=> Hexadecanoate (n-C16:0) [periplasm]

622. Hexadecanoate transport via proton symport, periplasmatic
   proton [periplasm] + Hexadecanoate (n-C16:0) [periplasm] => proton [cytosol] + Hexadecanoate (n-C16:0) [cytosol]

623. hexanesulfonate diffusion extracellular to periplasm
   hexanesulfonate [extracellular space] <=> hexanesulfonate [periplasm]

624. hexanesulfonate transport via ABC system, periplasmatic
   ATP [cytosol] + Water [cytosol] + hexanesulfonate [periplasm] => ADP [cytosol] + proton [cytosol] + hexanesulfonate [cytosol] + hydrogenphosphate [cytosol]

625. Mercury (Hg+2) ABC transporter, periplasmatic
   ATP [cytosol] + Water [cytosol] + Hg2+ [cytosol] => ADP [cytosol] + proton [cytosol] + Hg2+ [periplasm] + hydrogenphosphate [cytosol]

626. Hg2+ diffusion extracellular to periplasm
   Hg2+ [extracellular space] <=> Hg2+ [periplasm]

627. L-histidine diffusion extracellular to periplasm
   L-histidine [extracellular space] <=> L-histidine [periplasm]

628. Transport of L-Histidine by Y+ Transporter, periplasmatic
   L-histidine [cytosol] <=> L-histidine [periplasm]

629. L-histidine transport via ABC system, periplasmatic, EC 3.6.3.21
   ATP [cytosol] + Water [cytosol] + L-histidine [periplasm] => ADP [cytosol] + proton [cytosol] + L-histidine [cytosol] + hydrogenphosphate [cytosol]

630. L histidine transport in via proton symport, periplasmatic
   proton [periplasm] + L-histidine [periplasm] => proton [cytosol] + L-histidine [cytosol]

631. Hesperetin 3,7-Diglucuronide diffusion extracellular to periplasm
   Hesperetin 3,7-Diglucuronide [extracellular space] <=> Hesperetin 3,7-Diglucuronide [periplasm]

632. Glucuronate transport in via proton symport Hesperetin 3 7-Diglucuronide, periplasmatic
   proton [periplasm] + Hesperetin 3,7-Diglucuronide [periplasm] => proton [cytosol] + Hesperetin 3,7-Diglucuronide [cytosol]

633. Hesperetin 3-O-Glucuronide 7-Sulfate diffusion extracellular to periplasm
   Hesperetin 3-O-Glucuronide 7-Sulfate [extracellular space] <=> Hesperetin 3-O-Glucuronide 7-Sulfate [periplasm]

634. Glucuronate transport in via proton symport Hesperetin 3-O-Glucuronide 7-Sulfate, periplasmatic
   proton [periplasm] + Hesperetin 3-O-Glucuronide 7-Sulfate [periplasm] => proton [cytosol] + Hesperetin 3-O-Glucuronide 7-Sulfate [cytosol]

635. Hesperetin 3-O-Glucuronide (Aglycone Of Hesperidin) diffusion extracellular to periplasm
   Hesperetin 3-O-Glucuronide (Aglycone Of Hesperidin) [extracellular space] <=> Hesperetin 3-O-Glucuronide (Aglycone Of Hesperidin) [periplasm]

636. Glucuronate transport in via proton symport Hesperetin 3-O-Glucuronide (Aglycone Of Hesperidin), periplasmatic
   proton [periplasm] + Hesperetin 3-O-Glucuronide (Aglycone Of Hesperidin) [periplasm] => proton [cytosol] + Hesperetin 3-O-Glucuronide (Aglycone Of Hesperidin) [cytosol]

637. beta-glucuronidase reaction product export Hesperetin 3-O-Glucuronide (Aglycone Of Hesperidin), periplasmatic
   Hesperetin 3-O-Glucuronide (Aglycone Of Hesperidin) [cytosol] => Hesperetin 3-O-Glucuronide (Aglycone Of Hesperidin) [periplasm]

638. beta-glucuronidase reaction product export Hesperetin 3-O-Sulfate, periplasmatic
   Hesperetin 3-O-Sulfate [cytosol] => Hesperetin 3-O-Sulfate [periplasm]

639. Hesperetin 3-O-Sulfate diffusion extracellular to periplasm
   Hesperetin 3-O-Sulfate [extracellular space] <=> Hesperetin 3-O-Sulfate [periplasm]

640. Hesperetin 7-O-Glucuronide 3-Sulfate diffusion extracellular to periplasm
   Hesperetin 7-O-Glucuronide 3-Sulfate [extracellular space] <=> Hesperetin 7-O-Glucuronide 3-Sulfate [periplasm]

641. Glucuronate transport in via proton symport Hesperetin 7-O-Glucuronide 3-Sulfate, periplasmatic
   proton [periplasm] + Hesperetin 7-O-Glucuronide 3-Sulfate [periplasm] => proton [cytosol] + Hesperetin 7-O-Glucuronide 3-Sulfate [cytosol]

642. Hesperetin 7-O-Glucuronide (Aglycone Of Hesperidin) diffusion extracellular to periplasm
   Hesperetin 7-O-Glucuronide (Aglycone Of Hesperidin) [extracellular space] <=> Hesperetin 7-O-Glucuronide (Aglycone Of Hesperidin) [periplasm]

643. Glucuronate transport in via proton symport Hesperetin 7-O-Glucuronide (Aglycone Of Hesperidin), periplasmatic
   proton [periplasm] + Hesperetin 7-O-Glucuronide (Aglycone Of Hesperidin) [periplasm] => proton [cytosol] + Hesperetin 7-O-Glucuronide (Aglycone Of Hesperidin) [cytosol]

644. beta-glucuronidase reaction product export Hesperetin 7-O-Glucuronide (Aglycone Of Hesperidin), periplasmatic
   Hesperetin 7-O-Glucuronide (Aglycone Of Hesperidin) [cytosol] => Hesperetin 7-O-Glucuronide (Aglycone Of Hesperidin) [periplasm]

645. beta-glucuronidase reaction product export Hesperetin 7-O-Sulfate, periplasmatic
   Hesperetin 7-O-Sulfate [cytosol] => Hesperetin 7-O-Sulfate [periplasm]

646. Hesperetin 7-O-Sulfate diffusion extracellular to periplasm
   Hesperetin 7-O-Sulfate [extracellular space] <=> Hesperetin 7-O-Sulfate [periplasm]

647. beta-glucuronidase reaction product export Hesperetin, periplasmatic
   Hesperetin [cytosol] => Hesperetin [periplasm]

648. Hesperetin diffusion extracellular to periplasm
   Hesperetin [extracellular space] <=> Hesperetin [periplasm]

649. Hypoxanthine diffusion extracellular to periplasm
   Hypoxanthine [extracellular space] <=> Hypoxanthine [periplasm]

650. Hypoxanthine transport irreversible, periplasmatic
   Hypoxanthine [periplasm] => Hypoxanthine [cytosol]

651. proton diffusion extracellular to periplasm
   proton [extracellular space] <=> proton [periplasm]

652. ibuprofen acyl glucuronide diffusion extracellular to periplasm
   ibuprofen acyl glucuronide [extracellular space] <=> ibuprofen acyl glucuronide [periplasm]

653. Glucuronate transport in via proton symport ibuprofen acyl glucuronide, periplasmatic
   proton [periplasm] + ibuprofen acyl glucuronide [periplasm] => proton [cytosol] + ibuprofen acyl glucuronide [cytosol]

654. beta-glucuronidase reaction product export ibuprofen-S, periplasmatic
   ibuprofen-S [cytosol] => ibuprofen-S [periplasm]

655. ibuprofen-S diffusion extracellular to periplasm
   ibuprofen-S [extracellular space] <=> ibuprofen-S [periplasm]

656. L-Idonate diffusion extracellular to periplasm
   L-Idonate [extracellular space] <=> L-Idonate [periplasm]

657. L-idonate transport via proton symport, reversible, periplasmatic, EC 3.6.3
   proton [periplasm] + L-Idonate [periplasm] <=> proton [cytosol] + L-Idonate [cytosol]

658. L-isoleucine diffusion extracellular to periplasm
   L-isoleucine [extracellular space] <=> L-isoleucine [periplasm]

659. L-isoleucine transport via ABC system, periplasmatic
   ATP [cytosol] + Water [cytosol] + L-isoleucine [periplasm] => ADP [cytosol] + proton [cytosol] + L-isoleucine [cytosol] + hydrogenphosphate [cytosol]

660. L-isoleucine reversible transport via proton symport, periplasmatic
   proton [periplasm] + L-isoleucine [periplasm] <=> proton [cytosol] + L-isoleucine [cytosol]

661. Indomethacin Glucuronide diffusion extracellular to periplasm
   Indomethacin Glucuronide [extracellular space] <=> Indomethacin Glucuronide [periplasm]

662. Glucuronate transport in via proton symport Indomethacin Glucuronide, periplasmatic
   proton [periplasm] + Indomethacin Glucuronide [periplasm] => proton [cytosol] + Indomethacin Glucuronide [cytosol]

663. beta-glucuronidase reaction product export Indomethacin, periplasmatic
   Indomethacin [cytosol] => Indomethacin [periplasm]

664. Indomethacin diffusion extracellular to periplasm
   Indomethacin [extracellular space] <=> Indomethacin [periplasm]

665. indole-3-acetate diffusion extracellular to periplasm
   indole-3-acetate [extracellular space] <=> indole-3-acetate [periplasm]

666. Indole-3-acetate transport in via proton symport reversible, periplasmatic
   proton [periplasm] + indole-3-acetate [periplasm] <=> proton [cytosol] + indole-3-acetate [cytosol]

667. Indole diffusion extracellular to periplasm
   Indole [extracellular space] <=> Indole [periplasm]

668. Indole transport via proton symport, reversible, periplasmatic
   proton [periplasm] + Indole [periplasm] <=> proton [cytosol] + Indole [cytosol]

669. Inosine diffusion extracellular to periplasm
   Inosine [extracellular space] <=> Inosine [periplasm]

670. Inosine Transport in via Proton Symport, Reversible, periplasmatic
   proton [periplasm] + Inosine [periplasm] <=> proton [cytosol] + Inosine [cytosol]

671. Indanyl Glucuronide M1 diffusion extracellular to periplasm
   Indanyl Glucuronide M1 [extracellular space] <=> Indanyl Glucuronide M1 [periplasm]

672. Glucuronate transport in via proton symport Indanyl Glucuronide M1, periplasmatic
   proton [periplasm] + Indanyl Glucuronide M1 [periplasm] => proton [cytosol] + Indanyl Glucuronide M1 [cytosol]

673. beta-glucuronidase reaction product export Indinavir, periplasmatic
   Indinavir [cytosol] => Indinavir [periplasm]

674. Indinavir diffusion extracellular to periplasm
   Indinavir [extracellular space] <=> Indinavir [periplasm]

675. Isethionic acid diffusion extracellular to periplasm
   Isethionic acid [extracellular space] <=> Isethionic acid [periplasm]

676. isethionate transport via ABC system, periplasmatic
   ATP [cytosol] + Water [cytosol] + Isethionic acid [periplasm] => ADP [cytosol] + proton [cytosol] + Isethionic acid [cytosol] + hydrogenphosphate [cytosol]

677. Isoniazid diffusion extracellular to periplasm
   Isoniazid [extracellular space] <=> Isoniazid [periplasm]

678. Isoniazid permease, periplasmatic
   Isoniazid [periplasm] <=> Isoniazid [cytosol]

679. Isosorbide 5-Mononitrate 2-Beta-D-Glucuronide diffusion extracellular to periplasm
   Isosorbide 5-Mononitrate 2-Beta-D-Glucuronide [extracellular space] <=> Isosorbide 5-Mononitrate 2-Beta-D-Glucuronide [periplasm]

680. Glucuronate transport in via proton symport Isosorbide 5-Mononitrate 2-Beta-D-Glucuronide, periplasmatic
   proton [periplasm] + Isosorbide 5-Mononitrate 2-Beta-D-Glucuronide [periplasm] => proton [cytosol] + Isosorbide 5-Mononitrate 2-Beta-D-Glucuronide [cytosol]

681. beta-glucuronidase reaction product export Isosorbide 5-Mononitrate, periplasmatic
   Isosorbide 5-Mononitrate [cytosol] => Isosorbide 5-Mononitrate [periplasm]

682. Isosorbide 5-Mononitrate  diffusion extracellular to periplasm
   Isosorbide 5-Mononitrate [extracellular space] <=> Isosorbide 5-Mononitrate [periplasm]